Arginine and proline metabolism in Anaerococcus octavius
Subsystem of 54007.0 (lanl/friendlyNets), a genome-scale metabolic model of Anaerococcus octavius. It holds 12 reactions and 10 genes.
The model file names no subsystems; reactions are grouped by the subsystem or pathway that their identifiers have in BiGG, VMH, KEGG or MetaCyc, so a group may be only a fragment of its pathway.

1. Acetyl-CoA:L-glutamate N-acetyltransferase, EC 2.3.1.1
   Acetyl-CoA + L-Glutamate -> N-Acetyl-L-glutamate + CoA + H+  (cytosol)
   Genes: WP_035110803.1

2. L-ornithine carboxy-lyase (putrescine-forming), EC 4.1.1.17
   Ornithine + H+ -> Putrescine + CO2  (cytosol)
   Genes: WP_101540153.1

3. L-Arginine iminohydrolase, EC 3.5.3.6
   H2O + L-Arginine -> Citrulline + NH3  (cytosol)
   Genes: WP_101539616.1

4. L-ornithine ammonia-lyase (cyclizing; L-proline-forming), EC 4.3.1.12
   Ornithine -> NH3 + L-Proline  (cytosol)
   Genes: WP_101539445.1

5. proline racemase, EC 5.1.1.4
   L-Proline <-> D-Proline  (cytosol)
   Genes: WP_101540771.1

6. 5-Aminopentanoate:lipoate oxidoreductase (cyclizing), EC 1.21.4.1, 1.4.1.12
   5-Aminopentanoate + Lipoate <-> D-Proline + Dihydrolipoate  (cytosol)
   Genes: WP_101540774.1 or WP_101540774.1 or WP_101540772.1

7. L-arginine carboxy-lyase (agmatine-forming), EC 4.1.1.19
   L-Arginine + H+ -> Agmatine + CO2  (cytosol)
   Genes: WP_101540153.1

8. 4-Aminobutyraldehyde:NAD+ oxidoreductase, EC 1.2.1.3
   4-Aminobutanal + H2O + NADP -> GABA + NADPH + 2 H+  (cytosol)
   Genes: WP_101540916.1 or WP_101540537.1

9. 4-aminobutanal:NAD+ 1-oxidoreductase, EC 1.2.1.-, 1.2.1.19, 1.2.1.3
   H2O + NAD + 4-Aminobutanal -> NADH + 2 H+ + GABA  (cytosol)
   Genes: WP_101540916.1 or WP_101540537.1

10. Carbamoyl-phosphate:L-ornithine carbamoyltransferase, EC 2.1.3.3
   Ornithine + Carbamoylphosphate -> Phosphate + H+ + Citrulline  (cytosol)
   Genes: WP_101539779.1

11. L-glutamate 5-semialdehyde dehydratase (spontaneous)
   L-Glutamate5-semialdehyde -> 1-Pyrroline-5-carboxylate + H2O + H+  (cytosol)

12. L-Proline:NADP+ 5-oxidoreductase, EC 1.5.1.2
   NADPH + 2 H+ + 1-Pyrroline-5-carboxylate -> NADP + L-Proline  (cytosol)